Pathway: Citrate cycle (TCA cycle) - Sphingomonas sp. NIBR02145
KEGG pathway spnb00020
Organism: Sphingomonas sp. NIBR02145 (Prokaryotes > Bacteria > Alphaproteobacteria > Sphingomonas)
Genes are placed on KEGG's reference pathway by orthology. The organism may not use every step.
Only part of this genome's gene assignments is listed here.
Class: Metabolism > Carbohydrate metabolism

The citrate cycle (TCA cycle, Krebs cycle) is an important aerobic pathway for the final steps of the oxidation of carbohydrates and fatty acids. The cycle starts with acetyl-CoA, the activated form of acetate, derived from glycolysis and pyruvate oxidation for carbohydrates and from beta oxidation of fatty acids. The two-carbon acetyl group in acetyl-CoA is transferred to the four-carbon compound of oxaloacetate to form the six-carbon compound of citrate. In a series of reactions two carbons in citrate are oxidized to CO2 and the reaction pathway supplies NADH for use in the oxidative phosphorylation and other metabolic processes. The pathway also supplies important precursor metabolites including 2-oxoglutarate. At the end of the cycle the remaining four-carbon part is transformed back to oxaloacetate. According to the genome sequence data, many organisms seem to lack genes for the full cycle, but contain genes for specific segments.

Citrate cycle, second carbon oxidation, 2-oxoglutarate => oxaloacetate (module M00011, complete in this genome)
1) 2-Oxoglutarate + Enzyme N6-(lipoyl)lysine => [Dihydrolipoyllysine-residue succinyltransferase] S-succinyldihydrolipoyllysine. Reaction R00621 then R03316 or R01700.
2) [Dihydrolipoyllysine-residue succinyltransferase] S-succinyldihydrolipoyllysine <=> Succinyl-CoA + Enzyme N6-(dihydrolipoyl)lysine. Succinyl-CoA + Enzyme N6-(dihydrolipoyl)lysine <=> CoA + [Dihydrolipoyllysine-residue succinyltransferase] S-succinyldihydrolipoyllysine (R02570, EC 2.3.1.61). Catalysed by 2-oxoglutarate dehydrogenase E2 component (dihydrolipoamide succinyltransferase): odhB (O3305_17855).
3) Enzyme N6-(dihydrolipoyl)lysine <=> Enzyme N6-(lipoyl)lysine. Enzyme N6-(dihydrolipoyl)lysine + NAD+ <=> Enzyme N6-(lipoyl)lysine + NADH + H+ (R07618, EC 1.8.1.4). Catalysed by dihydrolipoyl dehydrogenase: lpdA (O3305_17850), lpdA (O3305_21825).
* Alternative to steps 1-2: 2-Oxoglutarate <=> Succinyl-CoA. 2 Reduced ferredoxin + Succinyl-CoA + CO2 + 2 H+ <=> 2 Oxidized ferredoxin + 2-Oxoglutarate + CoA (R01197, EC 1.2.7.11, 1.2.7.3). Catalysed by 2-oxoglutarate/2-oxoacid ferredoxin oxidoreductase subunit alpha: O3305_04575; 2-oxoglutarate/2-oxoacid ferredoxin oxidoreductase subunit beta: O3305_04585.
4) Succinyl-CoA <=> Succinate. ATP + Succinate + CoA <=> ADP + Orthophosphate + Succinyl-CoA (R00405, EC 6.2.1.5). Catalysed by succinyl-CoA synthetase alpha subunit: sucD (O3305_17865); succinyl-CoA synthetase beta subunit: sucC (O3305_15470).
5) Succinate <=> Fumarate. Quinone + Succinate <=> Hydroquinone + Fumarate (R02164, EC 1.3.5.1). Catalysed by succinate dehydrogenase flavoprotein subunit: sdhA (O3305_17925); succinate dehydrogenase cytochrome b subunit: sdhC (O3305_17935); succinate dehydrogenase membrane anchor subunit: sdhD (O3305_17930).
6) Fumarate <=> (S)-Malate. (S)-Malate <=> Fumarate + H2O (R01082, EC 4.2.1.2). Catalysed by fumarate hydratase, class II: fumC (O3305_21240).
7) (S)-Malate <=> Oxaloacetate. (S)-Malate + NAD+ <=> Oxaloacetate + NADH + H+ (R00342, EC 1.1.1.37). Catalysed by malate dehydrogenase: mdh (O3305_17875).

Citrate cycle, first carbon oxidation, oxaloacetate => 2-oxoglutarate (module M00010, complete in this genome)
1) Oxaloacetate + Acetyl-CoA <=> Citrate. Reaction R00351.
2) Citrate <=> Isocitrate. Citrate <=> cis-Aconitate + H2O (R01325, EC 4.2.1.3). Catalysed by aconitate hydratase A / 2-methylisocitrate dehydratase: acnA (O3305_12420). Then: Isocitrate <=> cis-Aconitate + H2O (R01900, EC 4.2.1.3). Catalysed by aconitate hydratase A / 2-methylisocitrate dehydratase: acnA. Alternatively: Citrate <=> Isocitrate (R01324, EC 4.2.1.3). Catalysed by aconitate hydratase A / 2-methylisocitrate dehydratase: acnA.
3) Isocitrate => 2-Oxoglutarate. Isocitrate + NADP+ <=> Oxalosuccinate + NADPH + H+ (R01899, EC 1.1.1.42). Catalysed by isocitrate dehydrogenase: O3305_05250. Then: Oxalosuccinate <=> 2-Oxoglutarate + CO2 (R00268, EC 1.1.1.42). Catalysed by isocitrate dehydrogenase: O3305_05250. Alternatively: Isocitrate + NADP+ <=> 2-Oxoglutarate + CO2 + NADPH + H+ (R00267, EC 1.1.1.42). Catalysed by isocitrate dehydrogenase: O3305_05250.

Further reactions
* Pyruvate <=> Acetyl-CoA. 2 Reduced ferredoxin + Acetyl-CoA + CO2 + 2 H+ <=> 2 Oxidized ferredoxin + Pyruvate + CoA (R01196, EC 1.2.7.11). Catalysed by 2-oxoglutarate/2-oxoacid ferredoxin oxidoreductase subunit alpha: O3305_04575; 2-oxoglutarate/2-oxoacid ferredoxin oxidoreductase subunit beta: O3305_04585.
* Pyruvate + Thiamin diphosphate => 2-(alpha-Hydroxyethyl)thiamine diphosphate. Pyruvate + Thiamin diphosphate <=> 2-(alpha-Hydroxyethyl)thiamine diphosphate + CO2 (R00014, EC 1.2.4.1). Catalysed by pyruvate dehydrogenase E1 component subunit alpha: pdhA (O3305_04340).
* 2-(alpha-Hydroxyethyl)thiamine diphosphate + Enzyme N6-(lipoyl)lysine <=> [Dihydrolipoyllysine-residue acetyltransferase] S-acetyldihydrolipoyllysine + Thiamin diphosphate (R03270, EC 1.2.4.1). Catalysed by pyruvate dehydrogenase E1 component subunit alpha: pdhA.
* Oxaloacetate => Phosphoenolpyruvate. ATP + Oxaloacetate <=> ADP + Phosphoenolpyruvate + CO2 (R00341, EC 4.1.1.49). Catalysed by phosphoenolpyruvate carboxykinase (ATP): O3305_03705.

Modules complete in this genome
* Citrate cycle, first carbon oxidation, oxaloacetate => 2-oxoglutarate (M00010)
* Citrate cycle, second carbon oxidation, 2-oxoglutarate => oxaloacetate (M00011)
* Gluconeogenesis, oxaloacetate => fructose-6P (M00003)
